A KEGG organism pathway
Organism: Archangium violaceum (Prokaryotes > Bacteria > Myxococcota > Archangium) (part 2 of 2)
Projected from a reference pathway through KEGG orthologs, so not all of it need apply to this organism.

Further reactions
- 4-Maleylacetoacetate <=> 4-Fumarylacetoacetate (R03181, EC 5.2.1.2). Catalysed by maleylacetoacetate isomerase: maiA (JQX13_04660), JQX13_24930.
- Formate <=> CO2. Formate + NAD+ <=> H+ + CO2 + NADH (R00519, EC 1.17.1.9). Catalysed by formate dehydrogenase major subunit: JQX13_16180; formate dehydrogenase iron-sulfur subunit: JQX13_16175.
- Benzoyl-CoA <=> 2,3-Epoxy-2,3-dihydrobenzoyl-CoA. Benzoyl-CoA + NADPH + H+ + Oxygen <=> 2,3-Epoxy-2,3-dihydrobenzoyl-CoA + NADP+ + H2O (R09555, EC 1.14.13.208). Catalysed by benzoyl-CoA 2,3-epoxidase subunit B: boxB (JQX13_24540).
- Formaldehyde <=> Formate. Formaldehyde + NAD+ + H2O <=> Formate + NADH + H+ (R00604, EC 1.2.1.46). Catalysed by glutathione-independent formaldehyde dehydrogenase: JQX13_52010.
- S-(Hydroxymethyl)glutathione <=> S-Formylglutathione. S-(Hydroxymethyl)glutathione + NAD+ <=> S-Formylglutathione + NADH + H+ (R06983, EC 1.1.1.284). Catalysed by S-(hydroxymethyl)glutathione dehydrogenase / alcohol dehydrogenase: JQX13_16245, JQX13_22430.
- S-Formylglutathione <=> Formate. S-Formylglutathione + H2O <=> Formate + Glutathione (R00527, EC 3.1.2.12). Catalysed by S-formylglutathione hydrolase: fghA (JQX13_16240), fghA (JQX13_22425).
- 4-Cresol <=> 4-Hydroxybenzaldehyde. 4-Cresol + 4 Oxidized azurin + H2O <=> 4-Hydroxybenzaldehyde + 4 Reduced azurin + 4 H+ (R02675, EC 1.17.9.1). Catalysed by 4-cresol dehydrogenase (hydroxylating) flavoprotein subunit: JQX13_22615, JQX13_23115.
- D-Gluconic acid <=> 6-Phospho-D-gluconate. ATP + D-Gluconic acid <=> ADP + 6-Phospho-D-gluconate (R01737, EC 2.7.1.12). Catalysed by gluconokinase: JQX13_20005.
- L-Aspartate 4-semialdehyde <=> (2S,4S)-4-Hydroxy-2,3,4,5-tetrahydrodipicolinate. L-Aspartate 4-semialdehyde + Pyruvate <=> (2S,4S)-4-Hydroxy-2,3,4,5-tetrahydrodipicolinate + H2O (R10147, EC 4.3.3.7). Catalysed by 4-hydroxy-tetrahydrodipicolinate synthase: JQX13_00735, JQX13_25695.
- L-2,4-Diaminobutanoate <=> 1,3-Diaminopropane. L-2,4-Diaminobutanoate <=> 1,3-Diaminopropane + CO2 (R07650, EC 4.1.1.86). Catalysed by L-2,4-diaminobutyrate decarboxylase: JQX13_08115.
- Pimeloyl-CoA <=> 6-Carboxyhex-2-enoyl-CoA. Pimeloyl-CoA + NAD+ <=> 6-Carboxyhex-2-enoyl-CoA + NADH + H+ (R05311, EC 1.3.1.62). Catalysed by pimeloyl-CoA dehydrogenase large subunit: JQX13_33040; pimeloyl-CoA dehydrogenase small subunit: JQX13_33035.
- 3-Hydroxypimeloyl-CoA <=> 3-Oxopimeloyl-CoA. 3-Hydroxypimeloyl-CoA + NAD+ <=> 3-Oxopimeloyl-CoA + NADH + H+ (R05305, EC 1.1.1.35). Catalysed by 3-hydroxyacyl-CoA dehydrogenase / enoyl-CoA hydratase / 3-hydroxybutyryl-CoA epimerase: JQX13_05190, fadJ; 3-hydroxyacyl-CoA dehydrogenase: JQX13_32535, JQX13_33045.
- 3-Oxopimeloyl-CoA <=> Glutaryl-CoA. 3-Oxopimeloyl-CoA + CoA <=> Glutaryl-CoA + Acetyl-CoA (R05586, EC 2.3.1.16). Catalysed by acetyl-CoA acyltransferase: JQX13_32540, fadI.
- Xanthine <=> Urate. Xanthine + NAD+ + H2O <=> Urate + NADH + H+ (R02103, EC 1.17.1.4). Catalysed by xanthine dehydrogenase YagR molybdenum-binding subunit: JQX13_47965; xanthine dehydrogenase YagS FAD-binding subunit: JQX13_47970; xanthine dehydrogenase small subunit: xdhA (JQX13_00390); xanthine dehydrogenase large subunit: xdhB (JQX13_00385); xanthine dehydrogenase YagT iron-sulfur-binding subunit: JQX13_47975.
- 5-Hydroxyisourate <=> 5-Hydroxy-2-oxo-4-ureido-2,5-dihydro-1H-imidazole-5-carboxylate. 5-Hydroxyisourate + H2O <=> 5-Hydroxy-2-oxo-4-ureido-2,5-dihydro-1H-imidazole-5-carboxylate (R06601, EC 3.5.2.17). Catalysed by 5-hydroxyisourate hydrolase: uraH (JQX13_20695).
- 5-Hydroxy-2-oxo-4-ureido-2,5-dihydro-1H-imidazole-5-carboxylate <=> (S)-Allantoin. 5-Hydroxy-2-oxo-4-ureido-2,5-dihydro-1H-imidazole-5-carboxylate <=> (S)-Allantoin + CO2 (R06604, EC 4.1.1.97). Catalysed by 2-oxo-4-hydroxy-4-carboxy-5-ureidoimidazoline decarboxylase: uraD (JQX13_20690).
- (S)-Allantoin <=> Allantoate. (S)-Allantoin + H2O <=> Allantoate (R02425, EC 3.5.2.5). Catalysed by allantoinase: allB (JQX13_20680).
- Allantoate <=> (S)-Ureidoglycolate + Urea. Allantoate + H2O <=> (S)-Ureidoglycolate + Urea (R02422, EC 3.5.3.4). Catalysed by allantoicase: alc (JQX13_20685).
- Urea <=> HCO3- + Ammonia. Urea + 2 H2O <=> HCO3- + 2 Ammonia (R13420, EC 3.5.1.5). Catalysed by urease subunit alpha: ureC (JQX13_06475); urease subunit gamma/beta: ureA (JQX13_06480).
- Ammonia <=> L-Glutamine. ATP + L-Glutamate + Ammonia <=> ADP + Orthophosphate + L-Glutamine (R00253, EC 6.3.1.2). Catalysed by glutamine synthetase: glnA (JQX13_07800), JQX13_16835, JQX13_28055.
- Urate <=> 5-Hydroxyisourate. Urate + NADH + H+ + Oxygen <=> 5-Hydroxyisourate + NAD+ + H2O (R09514, EC 1.14.13.113). Catalysed by FAD-dependent urate hydroxylase: JQX13_20675.
- Acrylic acid <=> Propenoyl-CoA. Acetyl-CoA + Acrylic acid <=> Acetate + Propenoyl-CoA (R05509, EC 2.8.3.12). Catalysed by glutaconate CoA-transferase, subunit A: JQX13_52670; glutaconate CoA-transferase, subunit B: JQX13_52665.
- Acrylic acid <=> Acrylamide. Acrylic acid + Ammonia <=> Acrylamide + H2O (R05551, EC 3.5.1.4). Catalysed by amidase: JQX13_13275, JQX13_19725, JQX13_23510, JQX13_32550, JQX13_44305, JQX13_45600.
- Sulfate <=> Adenylyl sulfate. ADP + Sulfate <=> Orthophosphate + Adenylyl sulfate (R00530, EC 2.7.7.5). Catalysed by sulfate adenylyltransferase (ADP) / ATP adenylyltransferase: JQX13_51515.
- 3'-Phosphoadenylyl sulfate <=> Adenylyl sulfate. 3'-Phosphoadenylyl sulfate + H2O <=> Adenylyl sulfate + Orthophosphate (R00508, EC 3.1.3.7). Catalysed by 3'(2'), 5'-bisphosphate nucleotidase: JQX13_15920, cysQ (JQX13_36515).
- O-Succinyl-L-homoserine + Hydrogen sulfide <=> L-Homocysteine + Succinate (R01288, EC 2.5.1.48). Catalysed by cystathionine gamma-synthase: JQX13_30285, JQX13_52690.
- Hydrogen sulfide <=> Polysulfide. n Hydrogen sulfide + n Quinone <=> Polysulfide + n Hydroquinone (R10152, EC 1.8.5.4). Catalysed by sulfide:quinone oxidoreductase: JQX13_12070.
- Methanethiol <=> Dimethyl sulfide. S-Adenosyl-L-methionine + Methanethiol <=> S-Adenosyl-L-homocysteine + Dimethyl sulfide (R11546, EC 2.1.1.334). Catalysed by methanethiol S-methyltransferase: JQX13_36910.
- Thiosulfate <=> Sulfite. Thiosulfate + Cyanide ion <=> Sulfite + Thiocyanate (R01931, EC 2.8.1.1). Catalysed by thiosulfate sulfurtransferase: JQX13_01095, JQX13_11810.
- UDP-glucose <=> UDP-glucuronate. UDP-glucose + H2O + 2 NAD+ <=> UDP-glucuronate + 2 NADH + 2 H+ (R00286, EC 1.1.1.22). Catalysed by UDPglucose 6-dehydrogenase: JQX13_04025, JQX13_06760, JQX13_23435, JQX13_40630.
- O-Phospho-L-serine <=> L-Serine. O-Phospho-L-serine + H2O <=> L-Serine + Orthophosphate (R00582, EC 3.1.3.3). Catalysed by phosphoserine phosphatase: serB (JQX13_23760).
- Ethanol <=> Acetaldehyde. Ethanol + NADP+ <=> Acetaldehyde + NADPH + H+ (R00746, EC 1.1.1.2). Catalysed by alcohol/geraniol dehydrogenase (NADP+): JQX13_17280; alcohol dehydrogenase (NADP+): JQX13_04140, JQX13_19955.
- Ethanol <=> Acetaldehyde. Ethanol + NAD+ <=> Acetaldehyde + NADH + H+ (R00754, EC 1.1.1.1). Catalysed by S-(hydroxymethyl)glutathione dehydrogenase / alcohol dehydrogenase: JQX13_16245, JQX13_22430; alcohol dehydrogenase, propanol-preferring: adhP (JQX13_04955), JQX13_19145.
- D-Fructose 1-phosphate <=> Glycerone phosphate. D-Fructose 1-phosphate <=> Glycerone phosphate + D-Glyceraldehyde (R02568, EC 4.1.2.13). Catalysed by fructose-bisphosphate aldolase, class I: JQX13_12290, JQX13_41415.
- D-Glucose 1-phosphate <=> alpha-D-Glucose. D-Glucose 1-phosphate + H2O <=> alpha-D-Glucose + Orthophosphate (R00947, EC 3.1.3.10). Catalysed by glucose-1-phosphatase: JQX13_22090.
- beta-D-Glucose <=> D-Glucono-1,5-lactone. beta-D-Glucose + NAD+ <=> D-Glucono-1,5-lactone + NADH + H+ (R01520, EC 1.1.1.47). Catalysed by glucose 1-dehydrogenase: JQX13_46360.
- beta-D-Glucose <=> D-Glucono-1,5-lactone. beta-D-Glucose + NADP+ <=> D-Glucono-1,5-lactone + NADPH + H+ (R01521, EC 1.1.1.47). Catalysed by glucose 1-dehydrogenase: JQX13_46360.
- beta-D-Glucose <=> beta-D-Glucose 6-phosphate. ATP + beta-D-Glucose <=> ADP + beta-D-Glucose 6-phosphate (R01600, EC 2.7.1.2). Catalysed by glucokinase: JQX13_06295.
- beta-D-Glucose <=> beta-D-Glucose 6-phosphate. Polyphosphate + beta-D-Glucose <=> Polyphosphate + beta-D-Glucose 6-phosphate (R02187, EC 2.7.1.63). Catalysed by polyphosphate glucokinase: JQX13_02815.
- alpha-D-Glucose <=> alpha-D-Glucose 6-phosphate. ATP + alpha-D-Glucose <=> ADP + alpha-D-Glucose 6-phosphate (R01786, EC 2.7.1.2). Catalysed by glucokinase: JQX13_06295.
- alpha-D-Glucose <=> alpha-D-Glucose 6-phosphate. Polyphosphate + alpha-D-Glucose <=> Polyphosphate + alpha-D-Glucose 6-phosphate (R02189, EC 2.7.1.63). Catalysed by polyphosphate glucokinase: JQX13_02815.
- D-Glucose 1-phosphate <=> alpha-D-Glucose 6-phosphate (R00959, EC 5.4.2.2). Catalysed by phosphoglucomutase: JQX13_16040; phosphomannomutase / phosphoglucomutase: JQX13_06300.
- Butanoyl-CoA <=> Crotonoyl-CoA. Butanoyl-CoA + FAD <=> FADH2 + Crotonoyl-CoA (R01175, EC 1.3.8.1). Catalysed by butyryl-CoA dehydrogenase: JQX13_41705, JQX13_41715.
- Benzoyl phosphate <=> Benzoate. Benzoyl phosphate + H2O <=> Benzoate + Orthophosphate (R01421, EC 3.6.1.7). Catalysed by acylphosphatase: JQX13_28020.
- Cholesterol <=> Cholest-4-en-3-one. Cholesterol + Oxygen <=> Cholest-4-en-3-one + Hydrogen peroxide (R01459, EC 1.1.3.6). Catalysed by cholesterol oxidase: JQX13_43155, JQX13_50525.
- Pyridoxine <=> Pyridoxal. Pyridoxine + NADP+ <=> Pyridoxal + NADPH + H+ (R01708, EC 1.1.1.65). Catalysed by pyridoxine 4-dehydrogenase: JQX13_03250, JQX13_47085.
- Pyridoxamine <=> Pyridoxal. Pyridoxamine + H2O + Oxygen <=> Pyridoxal + Ammonia + Hydrogen peroxide (R01710, EC 1.4.3.5). Catalysed by pyridoxamine 5'-phosphate oxidase: pdxH (JQX13_02740).
- Pyridoxine <=> Pyridoxal. Pyridoxine + Oxygen <=> Pyridoxal + Hydrogen peroxide (R01711, EC 1.4.3.5). Catalysed by pyridoxamine 5'-phosphate oxidase: pdxH.
- L-Homoserine <=> O-Phospho-L-homoserine. ATP + L-Homoserine <=> ADP + O-Phospho-L-homoserine (R01771, EC 2.7.1.39). Catalysed by homoserine kinase type II: JQX13_31000.
- O-Phospho-L-homoserine <=> L-Threonine. O-Phospho-L-homoserine + H2O <=> L-Threonine + Orthophosphate (R01466, EC 4.2.3.1). Catalysed by threonine synthase: JQX13_05070, thrC (JQX13_37875).
- L-Threonine <=> Glycine. L-Threonine <=> Glycine + Acetaldehyde (R00751, EC 4.1.2.48). Catalysed by threonine aldolase: JQX13_42995.
- L-Homoserine <=> L-Aspartate 4-semialdehyde. L-Homoserine + NAD+ <=> L-Aspartate 4-semialdehyde + NADH + H+ (R01773, EC 1.1.1.3). Catalysed by homoserine dehydrogenase: JQX13_44350; bifunctional aspartokinase / homoserine dehydrogenase 1: thrA.
- L-Homoserine <=> L-Aspartate 4-semialdehyde. L-Homoserine + NADP+ <=> L-Aspartate 4-semialdehyde + NADPH + H+ (R01775, EC 1.1.1.3). Catalysed by homoserine dehydrogenase: JQX13_44350; bifunctional aspartokinase / homoserine dehydrogenase 1: thrA.
- L-Homoserine <=> O-Succinyl-L-homoserine. Succinyl-CoA + L-Homoserine <=> CoA + O-Succinyl-L-homoserine (R01777, EC 2.3.1.46). Catalysed by homoserine O-acetyltransferase/O-succinyltransferase: JQX13_25920.
- Pectate <=> 4-(4-Deoxy-alpha-D-gluc-4-enuronosyl)-D-galacturonate. Pectate <=> 4-(4-Deoxy-alpha-D-gluc-4-enuronosyl)-D-galacturonate + Pectate (R02361, EC 4.2.2.2). Catalysed by pectate lyase: JQX13_21565, JQX13_40125.
- (S)-Lactate <=> Pyruvate. (S)-Lactate + NAD+ <=> Pyruvate + NADH + H+ (R00703, EC 1.1.1.27). Catalysed by L-lactate dehydrogenase: JQX13_27510.
- N-Succinyl-LL-2,6-diaminoheptanedioate <=> LL-2,6-Diaminoheptanedioate. N-Succinyl-LL-2,6-diaminoheptanedioate + H2O <=> Succinate + LL-2,6-Diaminoheptanedioate (R02734, EC 3.5.1.18). Catalysed by succinyl-diaminopimelate desuccinylase: dapE (JQX13_08045).
- LL-2,6-Diaminoheptanedioate <=> meso-2,6-Diaminoheptanedioate (R02735, EC 5.1.1.7). Catalysed by diaminopimelate epimerase: JQX13_33065.
- meso-2,6-Diaminoheptanedioate <=> L-Lysine. meso-2,6-Diaminoheptanedioate <=> L-Lysine + CO2 (R00451, EC 4.1.1.20). Catalysed by diaminopimelate decarboxylase: lysA (JQX13_25690).
- L-Fuculose 1-phosphate <=> (S)-Lactaldehyde + Glycerone phosphate. L-Fuculose 1-phosphate <=> Glycerone phosphate + (S)-Lactaldehyde (R02262, EC 4.1.2.17). Catalysed by L-fuculose-phosphate aldolase: JQX13_16570.
- D-Fructose <=> D-Fructose 1-phosphate. Protein N(pi)-phospho-L-histidine + D-Fructose <=> Protein histidine + D-Fructose 1-phosphate (R03232, EC 2.7.1.202). Catalysed by fructose PTS system EIIBC or EIIC component: JQX13_18070.
- 2-Carboxy-2,5-dihydro-5-oxofuran-2-acetate <=> 2-Oxo-2,3-dihydrofuran-5-acetate. 2-Carboxy-2,5-dihydro-5-oxofuran-2-acetate <=> 2-Oxo-2,3-dihydrofuran-5-acetate + CO2 (R03470, EC 4.1.1.44). Catalysed by 4-carboxymuconolactone decarboxylase: JQX13_41830.
- D-Allose 6-phosphate <=> D-Allulose 6-phosphate (R09030, EC 5.3.1.6). Catalysed by ribose 5-phosphate isomerase B: rpiB.
- Geraniol <=> Geranial. Geraniol + NADP+ <=> Geranial + NADPH + H+ (R03581, EC 1.1.1.183). Catalysed by alcohol/geraniol dehydrogenase (NADP+): JQX13_17280.
- Geranoyl-CoA <=> 3-(4-Methylpent-3-en-1-yl)pent-2-enedioyl-CoA. ATP + Geranoyl-CoA + HCO3- <=> ADP + Orthophosphate + 3-(4-Methylpent-3-en-1-yl)pent-2-enedioyl-CoA (R03494, EC 6.4.1.5). Catalysed by geranyl-CoA carboxylase alpha subunit: JQX13_26720; geranyl-CoA carboxylase beta subunit: JQX13_26715.
- 3-Hydroxy-3-(4-methylpent-3-en-1-yl)glutaryl-CoA <=> 7-Methyl-3-oxo-6-octenoyl-CoA. 3-Hydroxy-3-(4-methylpent-3-en-1-yl)glutaryl-CoA <=> 7-Methyl-3-oxo-6-octenoyl-CoA + Acetate (R08090, EC 4.1.3.4). Catalysed by hydroxymethylglutaryl-CoA lyase: JQX13_41360.
- 7-Methyl-3-oxo-6-octenoyl-CoA <=> 5-Methylhex-4-enoyl-CoA + Acetyl-CoA. 7-Methyl-3-oxo-6-octenoyl-CoA + CoA <=> 5-Methylhex-4-enoyl-CoA + Acetyl-CoA (R08091, EC 2.3.1.16). Catalysed by acetyl-CoA acyltransferase: JQX13_32540, fadI.
- (2E)-5-Methylhexa-2,4-dienoyl-CoA <=> 3-Hydroxy-5-methylhex-4-enoyl-CoA. (2E)-5-Methylhexa-2,4-dienoyl-CoA + H2O <=> 3-Hydroxy-5-methylhex-4-enoyl-CoA (R08093, EC 4.2.1.17). Catalysed by 3-hydroxyacyl-CoA dehydrogenase / enoyl-CoA hydratase / 3-hydroxybutyryl-CoA epimerase: JQX13_05190, fadJ.
- 3-Hydroxy-5-methylhex-4-enoyl-CoA <=> 5-Methyl-3-oxo-4-hexenoyl-CoA. 3-Hydroxy-5-methylhex-4-enoyl-CoA + NAD+ <=> 5-Methyl-3-oxo-4-hexenoyl-CoA + NADH + H+ (R08094, EC 1.1.1.35). Catalysed by 3-hydroxyacyl-CoA dehydrogenase / enoyl-CoA hydratase / 3-hydroxybutyryl-CoA epimerase: JQX13_05190, fadJ.
- 5-Methyl-3-oxo-4-hexenoyl-CoA <=> 3-Methylcrotonyl-CoA. 5-Methyl-3-oxo-4-hexenoyl-CoA + CoA <=> 3-Methylcrotonyl-CoA + Acetyl-CoA (R08095, EC 2.3.1.16). Catalysed by acetyl-CoA acyltransferase: JQX13_32540, fadI.
- 2-Aminoethylphosphonate <=> Phosphonoacetaldehyde. 2-Aminoethylphosphonate + Pyruvate <=> Phosphonoacetaldehyde + L-Alanine (R04152, EC 2.6.1.37). Catalysed by 2-aminoethylphosphonate-pyruvate transaminase: JQX13_50055.
- O-Phospho-L-serine <=> 3-Phosphonooxypyruvate. O-Phospho-L-serine + 2-Oxoglutarate <=> 3-Phosphonooxypyruvate + L-Glutamate (R04173, EC 2.6.1.52). Catalysed by phosphoserine aminotransferase: serC (JQX13_33650).
- 2,3,4,5-Tetrahydrodipicolinate <=> (2S,4S)-4-Hydroxy-2,3,4,5-tetrahydrodipicolinate. 2,3,4,5-Tetrahydrodipicolinate + NAD+ + H2O <=> (2S,4S)-4-Hydroxy-2,3,4,5-tetrahydrodipicolinate + NADH + H+ (R04198, EC 1.17.1.8). Catalysed by 4-hydroxy-tetrahydrodipicolinate reductase: JQX13_25700.
- 2,3,4,5-Tetrahydrodipicolinate <=> (2S,4S)-4-Hydroxy-2,3,4,5-tetrahydrodipicolinate. 2,3,4,5-Tetrahydrodipicolinate + NADP+ + H2O <=> (2S,4S)-4-Hydroxy-2,3,4,5-tetrahydrodipicolinate + NADPH + H+ (R04199, EC 1.17.1.8). Catalysed by 4-hydroxy-tetrahydrodipicolinate reductase: JQX13_25700.
- Protoanemonin <=> cis-Acetylacrylate. Protoanemonin + H2O <=> cis-Acetylacrylate (R05510, EC 3.1.1.45). Catalysed by carboxymethylenebutenolidase: JQX13_28990.
- 2,3,4,5-Tetrahydrodipicolinate <=> N-Succinyl-2-L-amino-6-oxoheptanedioate. Succinyl-CoA + 2,3,4,5-Tetrahydrodipicolinate + H2O <=> CoA + N-Succinyl-2-L-amino-6-oxoheptanedioate (R04365, EC 2.3.1.117). Catalysed by 2,3,4,5-tetrahydropyridine-2,6-dicarboxylate N-succinyltransferase: JQX13_08100.
- N-Succinyl-LL-2,6-diaminoheptanedioate <=> N-Succinyl-2-L-amino-6-oxoheptanedioate. N-Succinyl-LL-2,6-diaminoheptanedioate + 2-Oxoglutarate <=> N-Succinyl-2-L-amino-6-oxoheptanedioate + L-Glutamate (R04475, EC 2.6.1.17). Catalysed by acetylornithine/N-succinyldiaminopimelate aminotransferase: JQX13_10370, JQX13_22515, JQX13_47915; N-succinyldiaminopimelate aminotransferase: JQX13_41380.
- cis-4-Carboxymethylenebut-2-en-4-olide <=> 2-Maleylacetate. cis-4-Carboxymethylenebut-2-en-4-olide + H2O <=> 2-Maleylacetate (R03893, EC 3.1.1.45). Catalysed by carboxymethylenebutenolidase: JQX13_28990.
- Parathion <=> Paraoxon. Parathion + [Reduced NADPH---hemoprotein reductase] + Oxygen <=> Paraoxon + [Oxidized NADPH---hemoprotein reductase] + Sulfur + H2O (R05259, EC 1.14.14.1). Catalysed by cytochrome P450 / NADPH-cytochrome P450 reductase: JQX13_25725.
- 1,2-Dichloroethane <=> 2-Chloroethanol. 1,2-Dichloroethane + H2O <=> 2-Chloroethanol + Hydrochloric acid (R05284, EC 3.8.1.5). Catalysed by haloalkane dehalogenase: JQX13_09100, JQX13_10305, JQX13_29035, JQX13_38265.
- Chloroacetaldehyde <=> Chloroacetic acid. Chloroacetaldehyde + NAD+ + H2O <=> Chloroacetic acid + NADH + H+ (R05286, EC 1.2.1.3). Catalysed by aldehyde dehydrogenase (NAD+): JQX13_05185, JQX13_20020.
- Chloroacetic acid <=> Glycolate. Chloroacetic acid + H2O <=> Glycolate + Hydrochloric acid (R05287, EC 3.8.1.2). Catalysed by 2-haloacid dehalogenase: JQX13_09015.
- trans-1,3-Dichloropropene <=> trans-3-Chloro-2-propene-1-ol. trans-1,3-Dichloropropene + H2O <=> trans-3-Chloro-2-propene-1-ol + Hydrochloric acid (R05367, EC 3.8.1.5). Catalysed by haloalkane dehalogenase: JQX13_09100, JQX13_10305, JQX13_29035, JQX13_38265.
- trans-3-Chloro-2-propene-1-ol <=> trans-3-Chloroallyl aldehyde. trans-3-Chloro-2-propene-1-ol + NAD+ <=> trans-3-Chloroallyl aldehyde + NADH + H+ (R05233, EC 1.1.1.1). Catalysed by S-(hydroxymethyl)glutathione dehydrogenase / alcohol dehydrogenase: JQX13_16245, JQX13_22430; alcohol dehydrogenase, propanol-preferring: adhP, JQX13_19145.
- trans-3-Chloroallyl aldehyde <=> trans-3-Chloroacrylic acid. trans-3-Chloroallyl aldehyde + H2O <=> trans-3-Chloroacrylic acid + 2 H+ (R05237, EC 1.2.1.3). Catalysed by aldehyde dehydrogenase (NAD+): JQX13_05185, JQX13_20020.
- cis-1,3-Dichloropropene <=> cis-3-Chloro-2-propene-1-ol. cis-1,3-Dichloropropene + H2O <=> cis-3-Chloro-2-propene-1-ol + Hydrochloric acid (R05368, EC 3.8.1.5). Catalysed by haloalkane dehalogenase: JQX13_09100, JQX13_10305, JQX13_29035, JQX13_38265.
- cis-3-Chloro-2-propene-1-ol <=> cis-3-Chloroallyl aldehyde. cis-3-Chloro-2-propene-1-ol + NAD+ <=> cis-3-Chloroallyl aldehyde + NADH + H+ (R05234, EC 1.1.1.1). Catalysed by S-(hydroxymethyl)glutathione dehydrogenase / alcohol dehydrogenase: JQX13_16245, JQX13_22430; alcohol dehydrogenase, propanol-preferring: adhP, JQX13_19145.
- cis-3-Chloroallyl aldehyde <=> cis-3-Chloroacrylic acid. cis-3-Chloroallyl aldehyde + H2O <=> cis-3-Chloroacrylic acid + 2 H+ (R05238, EC 1.2.1.3). Catalysed by aldehyde dehydrogenase (NAD+): JQX13_05185, JQX13_20020.
- 1,3,4,6-Tetrachloro-1,4-cyclohexadiene <=> 2,4,5-Trichloro-2,5-cyclohexadiene-1-ol. 1,3,4,6-Tetrachloro-1,4-cyclohexadiene + H2O <=> 2,4,5-Trichloro-2,5-cyclohexadiene-1-ol + Hydrochloric acid (R05369, EC 3.8.1.5). Catalysed by haloalkane dehalogenase: JQX13_09100, JQX13_10305, JQX13_29035, JQX13_38265.
- 2,4,5-Trichloro-2,5-cyclohexadiene-1-ol <=> 2,5-Dichloro-2,5-cyclohexadiene-1,4-diol. 2,4,5-Trichloro-2,5-cyclohexadiene-1-ol + H2O <=> 2,5-Dichloro-2,5-cyclohexadiene-1,4-diol + Hydrochloric acid (R05370, EC 3.8.1.5). Catalysed by haloalkane dehalogenase: JQX13_09100, JQX13_10305, JQX13_29035, JQX13_38265.
- Benzoylacetyl-CoA <=> Benzoyl-CoA. Benzoylacetyl-CoA + CoA <=> Benzoyl-CoA + Acetyl-CoA (R05506, EC 2.3.1.16). Catalysed by acetyl-CoA acyltransferase: JQX13_32540, fadI.
- 3-(3-Hydroxyphenyl)propanoic acid <=> 3-(2,3-Dihydroxyphenyl)propanoate. 3-(3-Hydroxyphenyl)propanoic acid + Oxygen + NADH + H+ <=> 3-(2,3-Dihydroxyphenyl)propanoate + H2O + NAD+ (R06786, EC 1.14.13.127). Catalysed by 3-(3-hydroxy-phenyl)propionate hydroxylase: JQX13_21300, JQX13_44220.
- Phenylpropanoate <=> cis-3-(Carboxy-ethyl)-3,5-cyclo-hexadiene-1,2-diol. Phenylpropanoate + Oxygen + NADH + H+ <=> cis-3-(Carboxy-ethyl)-3,5-cyclo-hexadiene-1,2-diol + NAD+ (R06782, EC 1.14.12.19). Catalysed by 3-phenylpropionate/trans-cinnamate dioxygenase ferredoxin reductase component: JQX13_18685; 3-phenylpropionate/trans-cinnamate dioxygenase ferredoxin component: JQX13_48940.
- cis-2-Chloro-4-carboxymethylenebut-2-en-1,4-olide <=> 2-Chloromaleylacetate. cis-2-Chloro-4-carboxymethylenebut-2-en-1,4-olide + H2O <=> 2-Chloromaleylacetate (R05511, EC 3.1.1.45). Catalysed by carboxymethylenebutenolidase: JQX13_28990.
- trans-4-Carboxymethylenebut-2-en-4-olide <=> 2-Maleylacetate. trans-4-Carboxymethylenebut-2-en-4-olide + H2O <=> 2-Maleylacetate (R06838, EC 3.1.1.45). Catalysed by carboxymethylenebutenolidase: JQX13_28990.
- Ferulate <=> Feruloyl-CoA. Ferulate + CoA + ATP <=> Feruloyl-CoA + Products of ATP breakdown (R05744, EC 6.2.1.34). Catalysed by trans-feruloyl-CoA synthase: JQX13_11760.
- N-Cyclohexylformamide <=> Cyclohexyl isocyanide. N-Cyclohexylformamide <=> Cyclohexyl isocyanide + H2O (R05771, EC 4.2.1.103). Catalysed by cyclohexyl-isocyanide hydratase: JQX13_02040, JQX13_10415.
- 2,5-Dichloro-carboxymethylenebut-2-en-4-olide <=> 2,5-Dichloro-4-oxohex-2-enedioate. 2,5-Dichloro-carboxymethylenebut-2-en-4-olide + H2O <=> 2,5-Dichloro-4-oxohex-2-enedioate (R06835, EC 3.1.1.45). Catalysed by carboxymethylenebutenolidase: JQX13_28990.
- 1-Hydroxymethylnaphthalene <=> 1-Naphthaldehyde. 1-Hydroxymethylnaphthalene + NAD+ <=> 1-Naphthaldehyde + NADH + H+ (R06917, EC 1.1.1.1). Catalysed by S-(hydroxymethyl)glutathione dehydrogenase / alcohol dehydrogenase: JQX13_16245, JQX13_22430; alcohol dehydrogenase, propanol-preferring: adhP, JQX13_19145.
- (2-Naphthyl)methanol <=> 2-Naphthaldehyde. (2-Naphthyl)methanol + NAD+ <=> 2-Naphthaldehyde + NADH + H+ (R06927, EC 1.1.1.1). Catalysed by S-(hydroxymethyl)glutathione dehydrogenase / alcohol dehydrogenase: JQX13_16245, JQX13_22430; alcohol dehydrogenase, propanol-preferring: adhP, JQX13_19145.
- 2-Phenylacetamide <=> Phenylacetic acid. 2-Phenylacetamide + H2O <=> Phenylacetic acid + Ammonia (R02540, EC 3.5.1.4). Catalysed by amidase: JQX13_13275, JQX13_19725, JQX13_23510, JQX13_32550, JQX13_44305, JQX13_45600.
- Phenylacetonitrile <=> Phenylacetic acid. Phenylacetonitrile + 2 H2O <=> Phenylacetic acid + Ammonia (R07855, EC 3.5.5.1). Catalysed by nitrilase: JQX13_47335.
- beta-1,2,3,4,5,6-Hexachlorocyclohexane <=> beta-2,3,4,5,6-Pentachlorocyclohexanol. beta-1,2,3,4,5,6-Hexachlorocyclohexane + H2O <=> beta-2,3,4,5,6-Pentachlorocyclohexanol + Hydrochloric acid (R07669, EC 3.8.1.5). Catalysed by haloalkane dehalogenase: JQX13_09100, JQX13_10305, JQX13_29035, JQX13_38265.
- beta-2,3,4,5,6-Pentachlorocyclohexanol <=> beta-2,3,5,6-Tetrachloro-1,4-cyclohexanediol. beta-2,3,4,5,6-Pentachlorocyclohexanol + H2O <=> beta-2,3,5,6-Tetrachloro-1,4-cyclohexanediol + Hydrochloric acid (R07670, EC 3.8.1.5). Catalysed by haloalkane dehalogenase: JQX13_09100, JQX13_10305, JQX13_29035, JQX13_38265.
- Thiobenzamide <=> Thiobenzamide S-oxide. Thiobenzamide + Oxygen + NADPH + H+ <=> Thiobenzamide S-oxide + NADP+ + H2O (R07836, EC 1.14.13.-). Catalysed by monooxygenase: JQX13_52360.
- Thiobenzamide S-oxide <=> Thiobenzamide S,S-dioxide. Thiobenzamide S-oxide + NADPH + H+ + Oxygen <=> Thiobenzamide S,S-dioxide + NADP+ + H2O (R07837, EC 1.14.13.-). Catalysed by monooxygenase: JQX13_52360.
- Benzonitrile <=> Benzoate. Benzonitrile + 2 H2O <=> Benzoate + Ammonia (R05591, EC 3.5.5.1). Catalysed by nitrilase: JQX13_47335.
- Benzamide <=> Benzoate. Benzamide + H2O <=> Benzoate + Ammonia (R05590, EC 3.5.1.4). Catalysed by amidase: JQX13_13275, JQX13_19725, JQX13_23510, JQX13_32550, JQX13_44305, JQX13_45600.
- Nerol <=> cis-Citral. Nerol + NADP+ <=> cis-Citral + NADPH + H+ (R08083, EC 1.1.1.183). Catalysed by alcohol/geraniol dehydrogenase (NADP+): JQX13_17280.
- Links (R)-(+)-Citronellal and Citronellate. (R)-(+)-Citronellal + NAD+ + H2O <=> Citronellate + NADH + H+ (R08087, EC 1.2.1.-). Catalysed by citronellol/citronellal dehydrogenase: JQX13_26710; citronellol/citronellal dehydrogenase: JQX13_01445, JQX13_05215.
- Citronellyl-CoA <=> Geranoyl-CoA. Citronellyl-CoA + Acceptor <=> Geranoyl-CoA + Reduced acceptor (R08089, EC 1.3.99.-). Catalysed by citronellyl-CoA dehydrogenase: JQX13_36410, JQX13_48215.
- Links (S)-(-)-Citronellal and Citronellate. (S)-(-)-Citronellal + NAD+ + H2O <=> Citronellate + NADH + H+ (R08096, EC 1.2.1.-). Catalysed by citronellol/citronellal dehydrogenase: JQX13_26710; citronellol/citronellal dehydrogenase: JQX13_01445, JQX13_05215.
- 5-Fluoromuconolactone <=> 2-Maleylacetate. 5-Fluoromuconolactone + H2O <=> 2-Maleylacetate + Hydrofluoric acid (R08120, EC 3.1.1.45). Catalysed by carboxymethylenebutenolidase: JQX13_28990.
- 4-Fluoromuconolactone <=> 2-Maleylacetate. 4-Fluoromuconolactone + H2O <=> 2-Maleylacetate + Hydrofluoric acid (R08121, EC 3.1.1.45). Catalysed by carboxymethylenebutenolidase: JQX13_28990.
- L-Fucose <=> L-Fucono-1,5-lactone. L-Fucose + NAD+ <=> L-Fucono-1,5-lactone + NADH + H+ (R08926, EC 1.1.1.122). Catalysed by D-threo-aldose 1-dehydrogenase: JQX13_33270.
- 2,3,5-Trichlorodienelactone <=> 2,3,5-Trichloromaleylacetate. 2,3,5-Trichlorodienelactone + H2O <=> 2,3,5-Trichloromaleylacetate (R09136, EC 3.1.1.45). Catalysed by carboxymethylenebutenolidase: JQX13_28990.
- 3-Chloro-2-methyldienelactone <=> 3-Chloro-2-methylmaleylacetate. 3-Chloro-2-methyldienelactone + H2O <=> 3-Chloro-2-methylmaleylacetate (R09220, EC 3.1.1.45). Catalysed by carboxymethylenebutenolidase: JQX13_28990.
- 2-Chloro-5-methyl-cis-dienelactone <=> 2-Chloro-5-methylmaleylacetate. 2-Chloro-5-methyl-cis-dienelactone + H2O <=> 2-Chloro-5-methylmaleylacetate (R09222, EC 3.1.1.45). Catalysed by carboxymethylenebutenolidase: JQX13_28990.
- Links beta-Citronellol and (R)-(+)-Citronellal. beta-Citronellol + NAD+ <=> (R)-(+)-Citronellal + NADH + H+ (R10125, EC 1.1.1.-). Catalysed by citronellol/citronellal dehydrogenase: JQX13_26710; citronellol/citronellal dehydrogenase: JQX13_01445, JQX13_05215.
- Links (-)-Citronellol and (S)-(-)-Citronellal. (-)-Citronellol + NAD+ <=> (S)-(-)-Citronellal + NADH + H+ (R10126, EC 1.1.1.-). Catalysed by citronellol/citronellal dehydrogenase: JQX13_26710; citronellol/citronellal dehydrogenase: JQX13_01445, JQX13_05215.
- 2,4-Dimethylphenol <=> 4-Hydroxy-3-methylbenzaldehyde. 2,4-Dimethylphenol + 4 Oxidized azurin + H2O <=> 4-Hydroxy-3-methylbenzaldehyde + 4 Reduced azurin + 4 H+ (R11194, EC 1.17.9.1). Catalysed by 4-cresol dehydrogenase (hydroxylating) flavoprotein subunit: JQX13_22615, JQX13_23115.
- 3,24-Dioxocholest-4-en-26-oyl-CoA <=> 3-Oxochol-4-en-24-oyl-CoA. 3,24-Dioxocholest-4-en-26-oyl-CoA + CoA <=> 3-Oxochol-4-en-24-oyl-CoA + Propanoyl-CoA (R13467, EC 2.3.1.16). Catalysed by acetyl-CoA acyltransferase: JQX13_32540, fadI.
- 3,22-Dioxochol-4-en-24-oyl-CoA <=> 3-Oxopregnene-20-carboxyl-CoA. 3,22-Dioxochol-4-en-24-oyl-CoA + CoA <=> 3-Oxopregnene-20-carboxyl-CoA + Acetyl-CoA (R13471, EC 2.3.1.16). Catalysed by acetyl-CoA acyltransferase: JQX13_32540, fadI.
- 3-[(3aS,4S,5R,7aS)-5-Hydroxy-7a-methyl-1-oxooctahydro-1H-inden-4-yl]-3-oxopropanoyl-CoA <=> (3aS,4S,5R,7aS)-5-Hydroxy-7a-methyl-1-oxooctahydro-1H-indene-4-carboxyl-CoA + Acetyl-CoA. 3-[(3aS,4S,5R,7aS)-5-Hydroxy-7a-methyl-1-oxooctahydro-1H-inden-4-yl]-3-oxopropanoyl-CoA + CoA <=> (3aS,4S,5R,7aS)-5-Hydroxy-7a-methyl-1-oxooctahydro-1H-indene-4-carboxyl-CoA + Acetyl-CoA (R13479, EC 2.3.1.16). Catalysed by acetyl-CoA acyltransferase: JQX13_32540, fadI.
- 9-Carboxy-6-methyl-3,7-dioxononanoyl-CoA <=> 7-Carboxy-4-methyl-5-oxoheptanoyl-CoA. 9-Carboxy-6-methyl-3,7-dioxononanoyl-CoA + CoA <=> 7-Carboxy-4-methyl-5-oxoheptanoyl-CoA + Acetyl-CoA (R13483, EC 2.3.1.16). Catalysed by acetyl-CoA acyltransferase: JQX13_32540, fadI.

Other genes on the map
- JQX13_48265: CoA transferase [K01796; EC 5.1.99.4]
- JQX13_18680: 2Fe-2S iron-sulfur cluster binding domain-containing protein [K04755]
- JQX13_33230: 2Fe-2S iron-sulfur cluster binding domain-containing protein [K04755]
- JQX13_13605: glucose 1-dehydrogenase [K22969; EC 1.1.1.47]

This pathway is Microbial metabolism in diverse environments - Archangium violaceum.
KEGG pathway avm01120

Modules complete in this genome
- Pentose phosphate pathway (Pentose phosphate cycle) (M00004)
- Pentose phosphate pathway, oxidative phase, glucose-6P => ribulose-5P (M00006)
- Pentose phosphate pathway, non-oxidative phase, fructose-6P => ribose-5P (M00007)
- Assimilatory sulfate reduction, sulfate => H2S (M00176)
- Dissimilatory nitrate reduction, nitrate => ammonia (M00530)
- CAM (Crassulacean acid metabolism), dark (M00168)
